One subsystem of AGORA2 Staphylococcus epidermidis VCU045, a genome-scale metabolic model of Staphylococcus epidermidis VCU045, version 2.01: 3 reactions and 1 gene.

- 4-Hydroxymethylsalicylate + 2 proton + Nicotinamide adenine dinucleotide - reduced + O2 -> 4-Hydroxymethylcatechol + Carbon dioxide + Water + Nicotinamide adenine dinucleotide in the cytosol. salicylate,NADH:oxygen oxidoreductase (EC 1.14.13.1), encoded by SEVCU045_RS10630.
- 2 proton + m-Cresotic acid + Nicotinamide adenine dinucleotide - reduced + O2 -> 4-Methylcatechol + Carbon dioxide + Water + Nicotinamide adenine dinucleotide in the cytosol. salicylate,NADH:oxygen oxidoreductase (EC 1.14.13.1), encoded by SEVCU045_RS10630.
- 3-Methylsalicylate + 2 proton + Nicotinamide adenine dinucleotide - reduced + O2 -> 3-Methylcatechol + Carbon dioxide + Water + Nicotinamide adenine dinucleotide in the cytosol. salicylate,NADH:oxygen oxidoreductase (EC 1.14.13.1), encoded by SEVCU045_RS10630.

Subsystem: Naphthalene degradation